One subsystem of Path2Models BMID000000142719, a genome-scale metabolic model of Pleurocapsa sp. PCC 7327: 13 reactions and 12 genes.
The model assigns no subsystems; reactions are grouped by the KEGG pathway of their KEGG reaction, so a group may be only a fragment of its pathway. Arrows are two-way because the pipeline did not curate directions.

1. ATP:L-aspartate 4-phosphotransferase, EC 2.7.2.4
   ATP + L-aspartate(1-) <-> 4-phosphonato-L-aspartic acid(2-) + ADP  (intracellular)
   Genes: Ple7327_0303

2. L-Aspartate-4-semialdehyde:NADP+ oxidoreductase (phosphorylating), EC 1.2.1.11
   H(+) + 4-phosphonato-L-aspartic acid(2-) + NADPH <-> L-aspartate 4-semialdehyde + NADP(+) + phosphate  (intracellular)
   Genes: Ple7327_1017

3. L-Homoserine:NAD+ oxidoreductase, EC 1.1.1.3
   H(+) + NADH(2-) + L-aspartate 4-semialdehyde <-> L-homoserine zwitterion + NAD(+)  (intracellular)
   Genes: Ple7327_2444

4. L-homoserine:NADP+ oxidoreductase, EC 1.1.1.3
   H(+) + L-aspartate 4-semialdehyde + NADPH <-> L-homoserine zwitterion + NADP(+)  (intracellular)
   Genes: Ple7327_2444

5. 2,3,4,5-Tetrahydrodipicolinate:NADP+ oxidoreductase, EC 1.3.1.26
   H(+) + NADPH + (S)-2,3-dihydrodipicolinate <-> (S)-2,3,4,5-tetrahydrodipicolinate(2-) + NADP(+)  (intracellular)
   Genes: Ple7327_3824

6. LL-2,6-diaminoheptanedioate:2-oxoglutarate aminotransferase, EC 2.6.1.83
   H(+) + H2O + (S)-2,3,4,5-tetrahydrodipicolinate(2-) + L-glutamate <-> 2-oxoglutarate + (2S,6S)-2,6-diaminopimelic acid dizwitterion  (intracellular)
   Genes: Ple7327_3124 or Ple7327_4196

7. LL-2,6-Diaminoheptanedioate 2-epimerase, EC 5.1.1.7
   (2S,6S)-2,6-diaminopimelic acid dizwitterion <-> meso-2,6-diaminopimelic acid dizwitterion  (intracellular)
   Genes: Ple7327_1424

8. meso-2,6-diaminoheptanedioate carboxy-lyase (L-lysine-forming), EC 4.1.1.20
   H(+) + meso-2,6-diaminopimelic acid dizwitterion <-> CO(2) + L-lysinium(1+)  (intracellular)
   Genes: Ple7327_3762

9. UDP-N-acetylmuramoyl-L-alanyl-D-glutamate:(L)-meso-2,6-diaminoheptanedioate gamma-ligase (ADP-forming), EC 6.3.2.13
   H(+) + UDP-N-acetylmuramoyl-L-alanyl-D-gamma-glutamyl-meso-2,6-diaminoheptanedioate(4-) + ADP + phosphate <-> ATP + meso-2,6-diaminopimelic acid dizwitterion + UDP-N-acetylmuramoyl-L-alanyl-D-glutamate(4-)  (intracellular)
   Genes: Ple7327_2042

10. acetyl-CoA:2-oxoglutarate C-acetyltransferase (thioester-hydrolysing, carboxymethyl forming), EC 2.3.3.14, 4.1.3.21
   H2O + 2-oxoglutarate + acetyl-CoA(4-) <-> H(+) + (2R)-homocitrate + CoA  (intracellular)
   Genes: Ple7327_3518

11. 2,3,4,5-Tetrahydrodipicolinate:NAD+ oxidoreductase, EC 1.3.1.26
   H(+) + NADH(2-) + (S)-2,3-dihydrodipicolinate <-> (S)-2,3,4,5-tetrahydrodipicolinate(2-) + NAD(+)  (intracellular)
   Genes: Ple7327_3824

12. L-aspartate-4-semialdehyde hydro-lyase [adding pyruvate and cyclizing; (2S,4S)-4-hydroxy-2,3,4,5-tetrahydrodipicolinate-forming], EC 4.3.3.-, 4.3.3.7
   pyruvate + L-aspartate 4-semialdehyde <-> H(+) + H2O + (4S)-4-hydroxy-2,3,4,5-tetrahydro-(2S)-dipicolinate  (intracellular)
   Genes: Ple7327_1018

13. UDP-N-acetylmuramoyl-L-alanyl-D-glutamyl-meso-2,6-diaminoheptanedioate:D-alanyl-D-alanine ligase(ADP-forming), EC 6.3.2.10, 6.3.2.15
   H(+) + UDP-N-acetylmuramoyl-L-alanyl-D-glutamyl-6-carboxy-L-lysyl-D-alanyl-D-alanine + ADP + phosphate <-> UDP-N-acetylmuramoyl-L-alanyl-D-gamma-glutamyl-meso-2,6-diaminoheptanedioate(4-) + ATP + D-alanyl-D-alanine  (intracellular)
   Genes: Ple7327_4198

Genes: Ple7327_0303, Ple7327_1017, Ple7327_2444, Ple7327_3124, Ple7327_4196, Ple7327_4198, Ple7327_1018, Ple7327_3824, Ple7327_1424, Ple7327_3762, Ple7327_3518, Ple7327_2042

Subsystem: Lysine biosynthesis